# Polycyclic aromatic hydrocarbon degradation - Rhodococcus sp. WB9
KEGG pathway rhwb00624
Organism: Rhodococcus sp. WB9 (Prokaryotes > Bacteria > Actinomycetota > Rhodococcus)
Derived from the reference map by orthology, which does not show that the pathway is active here.
Class: Metabolism > Xenobiotics biodegradation and metabolism

Reactions
  Phthalate => cis-4,5-Dihydroxycyclohexa-1(6),2-diene-1,2-dicarboxylate. Phthalate + Oxygen + NADH + H+ <=> cis-4,5-Dihydroxycyclohexa-1(6),2-diene-1,2-dicarboxylate + NAD+ (R03630, EC 1.14.12.7). Catalysed by phthalate 4,5-dioxygenase: FND50_32995.
  3,4-Dihydroxyphthalate => 3,4-Dihydroxybenzoate. 3,4-Dihydroxyphthalate <=> 3,4-Dihydroxybenzoate + CO2 (R01634, EC 4.1.1.69). Catalysed by 3,4-dihydroxyphthalate decarboxylase: FND50_33085.
  3,4-Dihydroxybenzoate => 3-Carboxy-cis,cis-muconate. 3,4-Dihydroxybenzoate + Oxygen <=> 3-Carboxy-cis,cis-muconate (R01631, EC 1.13.11.3). Catalysed by protocatechuate 3,4-dioxygenase, alpha subunit: pcaG (FND50_24650); protocatechuate 3,4-dioxygenase, beta subunit: pcaH (FND50_24645).
  Phenanthrene-3,4-diol => 2-Hydroxy-2H-benzo[h]chromene-2-carboxylate. Phenanthrene-3,4-diol + Oxygen <=> 2-Hydroxy-2H-benzo[h]chromene-2-carboxylate (R05650, EC 1.13.11.-). Catalysed by extradiol dioxygenase: FND50_34230.
